One subsystem of 1319.3 (emmamglass/PATHGENN), a genome-scale metabolic model of Streptococcus sp. 'group B': 19 reactions and 30 genes.
The model file names no subsystems; reactions are grouped by the subsystem or pathway that their identifiers have in BiGG, VMH, KEGG or MetaCyc, so a group may be only a fragment of its pathway.
Identifiers like evi:Echvi_2964 are KEGG genes, often of other species, which seem to stand in for this genome's matching genes.

- L-Serine + Acetyl-CoA <-> O-Acetyl-L-serine + CoA in the cytosol. Serine Acetyltransferase (EC 2.3.1.30), encoded by evi:Echvi_2964 or mpl:Mpal_1220 or agi:FSB73_22100 or sag:SAG0205.
- H2S + O-Acetyl-L-serine -> Acetate + L-Cysteine in the cytosol. Cysteine Synthase (EC 2.5.1.47, 2.5.1.65), encoded by sagt:GBSCOH1_0315.
- H2O + L-Cysteine -> NH3 + Pyruvate + H+ + H2S in the cytosol. L-Cysteine Hydrogen-Sulfide-Lyase (Deaminating; Pyruvate-Forming) (EC 4.1.99.1, 4.4.1.1, 4.4.1.28), encoded by fpe:Ferpe_0257 or sagt:GBSCOH1_1437.
- L-Cystine + H2O <-> Thiocysteine + NH3 + Pyruvate in the cytosol. L-Cystine L-Cysteine-Lyase (Deaminating) (EC 4.4.1.1, 4.4.1.8), encoded by fpe:Ferpe_0257 or sagt:GBSCOH1_1437.
- Sulfite + Mercaptopyruvate <-> Pyruvate + H2S2O3 in the cytosol. 3-Mercaptopyruvate:cyanide sulfurtransferase (EC 2.8.1.2), encoded by fgu:SD28_01075.
- H2S + O-Acetyl-L-homoserine -> Acetate + Homocysteine in the cytosol. O-Acetyl-L-Homoserine:Hydrogen Sulfide S-(3-Amino-3-Carboxypropyl)Transferase (EC 2.5.1.49, 4.2.99.10), encoded by mbry:B1812_01580.
- Homocysteine + 5-Methyltetrahydrofolate <-> L-Methionine + Tetrahydrofolate in the cytosol. 5-Methyltetrahydrofolate:L-homocysteine S-methyltransferase (EC 2.1.1.13), encoded by daa:AKL17_2636 or sagr:SAIL_20510.
- H2O + ATP + L-Methionine -> Phosphate + PPi + S-Adenosyl-L-methionine + H+ in the cytosol. Methionine Adenosyltransferase (EC 2.5.1.6), encoded by sezo:SeseC_00892 or sagt:GBSCOH1_0756.
- S-Adenosyl-L-methionine + DNA cytosine <-> S-Adenosyl-homocysteine + DNA 5-methylcytosine + H+ in the cytosol. DNA (cytosine-5-)-methyltransferase (EC 2.1.1.37), encoded by blau:DQQ01_14690 or mho:MHO_0360 or sagt:GBSCOH1_1162 or sgq:SGLAD_v1c04160 or dsw:QR90_05065 or scg:SCI_1149.
- H2O + S-Adenosyl-homocysteine <-> S-Ribosylhomocysteine + Adenine in the cytosol. S-Adenosyl-L-homocysteine homocysteinylribohydrolase (EC 3.2.2.9), encoded by bfm:BP422_16595 or san:gbs1591.
- 5-Methylthioadenosine + H2O <-> 5-Methylthio-D-ribose + Adenine in the cytosol. 5'-methylthioadenosine nucleosidase (EC 3.2.2.16, 3.2.2.9), encoded by bfm:BP422_16595 or san:gbs1591.
- S-Ribosylhomocysteine -> N-(3-Oxododecanoyl)homoserine lactone + Homocysteine in the cytosol. S-(5-deoxy-D-ribos-5-yl)-L-homocysteine homocysteine-lyase[(4S)-4,5-dihydroxypentan-2,3-dione-forming] (EC 4.4.1.21), encoded by sagt:GBSCOH1_0287.
- S-Adenosyl-L-methionine + Homocysteine -> S-Adenosyl-homocysteine + L-Methionine + H+ in the cytosol. S-Adenosyl-L-methionine:L-homocysteine S-methyltransferase (EC 2.1.1.10), encoded by sagt:GBSCOH1_1166.
- 4-methylthio 2-oxobutyrate + L-Glutamate <-> 2-Oxoglutarate + L-Methionine in the cytosol. 2-keto-4-methylthiobutyrate transamination (EC 2.6.1.5, 2.6.1.57), encoded by mdv:C5Q96_00430.
- H2O + L-Methionine + trdox <-> L-Methionine S-oxide + trdrd in the cytosol. L-methionine:oxidized-thioredoxin S-oxidoreductase (EC 1.8.4.13, 1.8.4.14), encoded by sag:SAG0827.
- Homocysteine + 5-Methyltetrahydropteroyltri-L-glutamate -> L-Methionine + Tetrahydropteroyltri-L-glutamate in the cytosol. 5-Methyltetrahydropteroyltriglutamate---Homocysteine S-Methyltransferase (EC 2.1.1.14), encoded by sagt:GBSCOH1_1850.
- L-Serine <-> Dehydroalanine + H2O in the cytosol. L-Serine hydro-lyase (deaminating) (EC 4.3.1.17), encoded by sag:SAG2145 or sagm:BSA_21580.
- (2R)-2-azaniumyl-4-{[(2R)-2-azaniumyl-2-carboxylatoethyl]sulfanyl}butanoate + H2O -> NH3 + Pyruvate + Homocysteine in the cytosol. Beta-cystathionase (EC 4.4.1.8), encoded by fpe:Ferpe_0257 or sagt:GBSCOH1_1437.
- 3-Mercaptolactate + NAD <-> Mercaptopyruvate + NADH + H+ in the cytosol. 3-Mercaptolactate:NAD+ oxidoreductase (EC 1.1.1.27), encoded by sag:SAG0959 or sak:SAK_0179.

Genes: blau:DQQ01_14690, mho:MHO_0360, sagt:GBSCOH1_1162, sgq:SGLAD_v1c04160, dsw:QR90_05065, scg:SCI_1149, daa:AKL17_2636, sagr:SAIL_20510, sagt:GBSCOH1_1166, sezo:SeseC_00892, sagt:GBSCOH1_0756, evi:Echvi_2964, mpl:Mpal_1220, agi:FSB73_22100, sag:SAG0205, mdv:C5Q96_00430, mbry:B1812_01580, sag:SAG0827, sag:SAG2145, sagm:BSA_21580, sagt:GBSCOH1_0315, bfm:BP422_16595, san:gbs1591, fpe:Ferpe_0257, sagt:GBSCOH1_1437, sag:SAG0959, sak:SAK_0179, sagt:GBSCOH1_1850, fgu:SD28_01075, sagt:GBSCOH1_0287

Subsystem: Cysteine and methionine metabolism